# Cardiolipin Biosynthesis CL(11:0/i-17:0/22:0/24:0) (SMP0262860)

Organism: Mus musculus
Category: Metabolite Pathway / Metabolic

## Description
Cardiolipin (CL) is an important component of the inner mitochondrial membrane where it constitutes about 20% of the total lipid composition. It is essential for the optimal function of numerous enzymes that are involved in mitochondrial energy metabolism (Wikipedia). Cardiolipin biosynthesis occurs mainly in the mitochondria, but there also exists an alternative synthesis route for CDP-diacylglycerol that takes place in the endoplasmic reticulum. This second route may supplement this pathway. All membrane-localized enzymes are coloured dark green in the image. First, dihydroxyacetone phosphate (or glycerone phosphate) from glycolysis is used by the cytosolic enzyme glycerol-3-phosphate dehydrogenase [NAD(+)] to synthesize sn-glycerol 3-phosphate. Second, the mitochondrial outer membrane enzyme glycerol-3-phosphate acyltransferase esterifies an acyl-group to the sn-1 position of sn-glycerol 3-phosphate to form 1-acyl-sn-glycerol 3-phosphate (lysophosphatidic acid or LPA). Third, the enzyme 1-acyl-sn-glycerol-3-phosphate acyltransferase converts LPA into phosphatidic acid (PA or 1,2-diacyl-sn-glycerol 3-phosphate) by esterifying an acyl-group to the sn-2 position of the glycerol backbone. PA is then transferred to the inner mitochondrial membrane to continue cardiolipin synthesis. Fourth, magnesium-dependent phosphatidate cytidylyltransferase catalyzes the conversion of PA into CDP-diacylglycerol. Fifth, CDP-diacylglycerol--glycerol-3-phosphate 3-phosphatidyltransferase synthesizes phosphatidylglycerophosphate (PGP). Sixth, phosphatidylglycerophosphatase and protein-tyrosine phosphatase dephosphorylates PGP to form phosphatidylglycerol (PG). Last, cardiolipin synthase catalyzes the synthesis of cardiolipin by transferring a phosphatidyl group from a second CDP-diacylglycerol to PG. It requires a divalent metal cation cofactor.

## Reactions among these elements
1. Dihydroxyacetone phosphate + NADH => Glycerol 3-phosphate + NAD; catalyst: Glycerol-3-phosphate dehydrogenase [NAD(+)], cytoplasmic (Gpd1)

## Proteins
Glycerol-3-phosphate dehydrogenase [NAD(+)], cytoplasmic (Gpd1, P13707); Glycerol-3-phosphate dehydrogenase [NAD(+)], cytoplasmic (Gpd1, Q5DTS5); 1-Acyl-sn-glycerol-3-phosphate acyltransferase epsilon (Agpat5, Q9D1E8); 1-acyl-sn-glycerol-3-phosphate acyltransferase epsilon (Agpat5, Q8CGN6); Phosphatidate cytidylyltransferase 2 (Cds2, Q99L43); Phosphatidate cytidylyltransferase 2 (Cds2, Q6NSU1); CDP-diacylglycerol--glycerol-3-phosphate 3-phosphatidyltransferase, mitochondrial (Pgs1, Q8BHF7); CDP-diacylglycerol--glycerol-3-phosphate 3-phosphatidyltransferase, mitochondrial (Pgs1, Q8R4R7); Phosphatidylglycerophosphatase and protein-tyrosine phosphatase 1 (Ptpmt1, Q66GT5); Phosphatidylglycerophosphatase and protein-tyrosine phosphatase 1 (Ptpmt1, Q9D622); Glycerol-3-phosphate acyltransferase; Cardiolipin synthase

## Genes in the diagram
Gpam, Crls1

## Metabolites
CDP-DG(22:0/24:0); Coenzyme A; Cytidine monophosphate; Cytidine triphosphate; Dihydroxyacetone phosphate; Glycerol 3-phosphate; Hydrogen Ion; Isoheptadecanoyl-CoA; NAD; NADH; PG(16:0/16:0); Phosphate; Pyrophosphate; Undecanoyl-CoA; Water

## References
PMID 3027100, PMID 3755721, PMID 3015943, PMID 1721057, PMID 16682971, PMID 16141072